m9-EX_T4hcinnm_e:4.04Context_Model (extrevaro/e-merlin): Tyrosine, Tryptophan, and Phenylalanine Metabolism
Organism: Pseudomonas putida KT2440
11 reactions and 16 genes.
The model file names no subsystems; reactions are grouped by the subsystem or pathway that their identifiers have in BiGG, VMH, KEGG or MetaCyc, so a group may be only a fragment of its pathway.

reaction | equation | compartment | EC | gene rule | PMID
Anthranilate phosphoribosyltransferase | Anthranilate + 5-Phospho-alpha-D-ribose 1-diphosphate -> Diphosphate + N-(5-Phospho-D-ribosyl)anthranilate | cytosol | 2.4.2.18 | PP_0421 | -
Indole-3-glycerol-phosphate synthase | 1-(2-Carboxyphenylamino)-1-deoxy-D-ribulose 5-phosphate + H+ -> C'-(3-Indolyl)-glycerol 3-phosphate + CO2 + H2O | cytosol | 4.1.1.48 | PP_0422 | -
Phenylalanine transaminase | 2-Oxoglutarate + L-Phenylalanine <-> L-Glutamate + Phenylpyruvate | cytosol | 2.6.1.1, 2.6.1.5, 2.6.1.57 | PP_1972 or PP_3590 | -
Tyrosine transaminase | 2-Oxoglutarate + L-Tyrosine <-> 3-(4-Hydroxyphenyl)pyruvate + L-Glutamate | cytosol | 2.6.1.1, 2.6.1.5, 2.6.1.57 | PP_1972 or PP_3590 | -
Shikimate dehydrogenase | 3-Dehydroshikimate + H+ + Nicotinamide adenine dinucleotide phosphate - reduced <-> Nicotinamide adenine dinucleotide phosphate + Shikimate | cytosol | 1.1.1.25, 1.1.1.282 | PP_0074 or PP_2406 or PP_3002 or PP_3768 | -
Shikimate kinase | ATP C10H12N5O13P3 + Shikimate -> ADP C10H12N5O10P2 + H+ + Shikimate 5-phosphate | cytosol | 2.7.1.71 | PP_5079 | -
Chorismate synthase | 5-O-(1-Carboxyvinyl)-3-phosphoshikimate -> Chorismate + Phosphate | cytosol | 4.2.3.5 | PP_1830 | -
Chorismate mutase | Chorismate -> Prephenate | cytosol | 5.4.99.5 | PP_1769 | -
Prephenate dehydrogenase | Nicotinamide adenine dinucleotide + Prephenate -> 3-(4-Hydroxyphenyl)pyruvate + CO2 + Nicotinamide adenine dinucleotide - reduced | cytosol | 1.3.1.12 | PP_1770 | -
3-deoxy-D-arabino-heptulosonate 7-phosphate synthetase | D-Erythrose 4-phosphate + H2O + Phosphoenolpyruvate -> 2-Dehydro-3-deoxy-D-arabino-heptonate 7-phosphate + Phosphate | cytosol | 2.5.1.54 | PP_1866 or PP_2324 or PP_3080 | -
3-dehydroquinate synthase | 2-Dehydro-3-deoxy-D-arabino-heptonate 7-phosphate -> 3-Dehydroquinate + Phosphate | cytosol | 4.2.3.4 | PP_5078 | -